Path2Models BMID000000141131: Arginine and proline metabolism
Organism: Mahella australiensis (strain DSM 15567 / CIP 107919 / 50-1 BON)
41 reactions and 50 genes.
The model assigns no subsystems; reactions are grouped by the KEGG pathway of their KEGG reaction, so a group may be only a fragment of its pathway. Arrows are two-way because the pipeline did not curate directions.

1. L-Glutamate:ammonia ligase (ADP-forming) (MNXR32767_i), EC 6.3.1.2
   H(+) + L-glutamine zwitterion + ADP + phosphate ⇌ NH4(+) + ATP + L-glutamate  (intracellular)
   Genes: Mahau_1705 or MetaCyc_GH33_1748_MONOMER

2. L-glutamate:NAD+ oxidoreductase (deaminating) (MNXR32818_i), EC 1.4.1.2, 1.4.1.3, 1.4.1.4
   H2O + NAD(+) + L-glutamate ⇌ H(+) + NADH(2-) + NH4(+) + 2-oxoglutarate  (intracellular)
   Genes: Mahau_0316 or Mahau_0662 or Mahau_2246

3. L-Glutamate:NADP+ oxidoreductase (deaminating) (MNXR33333_i), EC 1.4.1.13, 1.4.1.2, 1.4.1.3, 1.4.1.4
   H2O + NADP(+) + L-glutamate ⇌ H(+) + NH4(+) + 2-oxoglutarate + NADPH  (intracellular)
   Genes: Mahau_0316 or Mahau_0662 or Mahau_2246 or MetaCyc_GH33_324_MONOMER or MetaCyc_GH33_1749_MONOMER or MetaCyc_GH33_1752_MONOMER or MetaCyc_GH33_1753_MONOMER

4. L-erythro-4-hydroxyglutamate:2-oxoglutarate aminotransferase (MNXR59766_i), EC 2.6.1.1, 2.6.1.23
   2-oxoglutarate + 4-hydroxy-L-glutamate(1-) ⇌ L-glutamate + D-4-hydroxy-2-oxoglutarate  (intracellular)
   Genes: Mahau_0662

5. D-4-Hydroxy-2-oxoglutarate glyoxylate-lyase (MNXR56317_i), EC 4.1.1.3, 4.1.2.14, 4.1.3.16
   pyruvate + glyoxylate ⇌ D-4-hydroxy-2-oxoglutarate  (intracellular)
   Genes: Mahau_0038 or Mahau_0965 or Mahau_0966 or Mahau_1145 or Mahau_2119

6. D-Aspartate:2-oxoglutarate aminotransferase (MNXR59767_i), EC 2.6.1.21
   4-hydroxy-L-glutamate(1-) + oxaloacetate ⇌ D-4-hydroxy-2-oxoglutarate + D-aspartate(1-)  (intracellular)
   Genes: Mahau_0662

7. ATP:L-glutamate 5-phosphotransferase (MNXR32778_i), EC 2.7.2.11
   ATP + L-glutamate ⇌ L-gamma-glutamyl phosphate(2-) + ADP  (intracellular)
   Genes: Mahau_1430 or MetaCyc_GH33_1468_MONOMER

8. L-glutamate-5-semialdehyde:NADP+ 5-oxidoreductase (phosphorylating) (MNXR2454_i), EC 1.2.1.41
   H(+) + L-gamma-glutamyl phosphate(2-) + NADPH ⇌ L-glutamic 5-semialdehyde zwitterion + NADP(+) + phosphate  (intracellular)
   Genes: Mahau_1429 or MetaCyc_GH33_1467_MONOMER

9. R03314 (MNXR2453_i)
   H(+) + H2O + (S)-1-pyrroline-5-carboxylate ⇌ L-glutamic 5-semialdehyde zwitterion  (intracellular)

10. N-acetyl-L-glutamate-5-semialdehyde:NADP+ 5-oxidoreductase (phosphrylating) (MNXR571_i), EC 1.2.1.38
   H(+) + N-acetyl-L-gamma-glutamyl phosphate(3-) + NADPH ⇌ 2-acetamido-5-oxopentanoate + NADP(+) + phosphate  (intracellular)
   Genes: Mahau_2581 or MetaCyc_GH33_2636_MONOMER

11. N2-Acetyl-L-ornithine:2-oxoglutarate aminotransferase (MNXR30610_i), EC 2.6.1.11
   2-oxoglutarate + N(2)-acetyl-L-ornithine zwitterion ⇌ 2-acetamido-5-oxopentanoate + L-glutamate  (intracellular)
   Genes: MetaCyc_GH33_1593_MONOMER

12. L-Glutamine amidohydrolase (MNXR32746_i), EC 1.4.1.13, 1.4.7.1, 3.5.1.2, 3.5.1.38, 4.3.3.6, 6.3.5.4, 6.3.5.5
   H2O + L-glutamine zwitterion ⇌ NH4(+) + L-glutamate  (intracellular)
   Genes: Mahau_1705 or MetaCyc_GH33_1459_MONOMER or MetaCyc_GH33_1594_MONOMER or MetaCyc_GH33_1749_MONOMER or MetaCyc_GH33_1752_MONOMER or MetaCyc_GH33_1753_MONOMER or MetaCyc_GH33_1981_MONOMER

13. acetyl-CoA:L-glutamate N-acetyltransferase (MNXR30582_i), EC 2.1.4.1, 2.3.1.1
   H(+) + CoA + N-acetyl-L-glutamate(2-) ⇌ acetyl-CoA(4-) + L-glutamate  (intracellular)
   Genes: MetaCyc_GH33_2637_MONOMER

14. putrescine:2-oxoglutarate aminotransferase (MNXR32288_i), EC 2.6.1.29, 2.6.1.82
   putrescine + 2-oxoglutarate ⇌ 4-ammoniobutanal + L-glutamate  (intracellular)
   Genes: MetaCyc_GH33_2526_MONOMER

15. 4-aminobutanal:NAD+ 1-oxidoreductase (MNXR337_i), EC 1.2.1.-, 1.2.1.19, 1.2.1.3
   H2O + 4-ammoniobutanal + NAD(+) ⇌ 2 H(+) + NADH(2-) + 4-aminobutanoate  (intracellular)
   Genes: MetaCyc_GH33_2158_MONOMER

16. L-Proline:NAD+ 5-oxidoreductase (MNXR4062_i), EC 1.5.1.2, 1.5.99.8
   H(+) + H(+) + NADH(2-) + (S)-1-pyrroline-5-carboxylate ⇌ L-proline + NAD(+)  (intracellular)
   Genes: Mahau_1397

17. trans-4-Hydroxy-L-proline:NAD+ 5-oxidoreductase (MNXR3011_i), EC 1.5.1.12, 1.5.1.2
   H(+) + H(+) + NADH(2-) + 1-pyrroline-3-hydroxy-5-carboxylate ⇌ NAD(+) + trans-4-hydroxy-L-proline zwitterion  (intracellular)
   Genes: Mahau_1397

18. trans-4-Hydroxy-L-proline:NADP+ 5-oxidoreductase (MNXR3012_i), EC 1.5.1.12, 1.5.1.2
   H(+) + H(+) + NADPH + 1-pyrroline-3-hydroxy-5-carboxylate ⇌ NADP(+) + trans-4-hydroxy-L-proline zwitterion  (intracellular)
   Genes: Mahau_1397

19. trans-4-Hydroxy-L-proline:(acceptor) oxidoreductase (MNXR59472_i), EC 1.5.-.-, 1.5.1.12, 1.5.99.8
   H(+) + FADH2 + 1-pyrroline-3-hydroxy-5-carboxylate ⇌ trans-4-hydroxy-L-proline zwitterion + FAD  (intracellular)
   Genes: Mahau_1397

20. L-Proline:NADP+ 5-oxidoreductase (MNXR55820_i), EC 1.5.1.2
   2 H(+) + (S)-1-pyrroline-5-carboxylate + NADPH ⇌ L-proline + NADP(+)  (intracellular)
   Genes: Mahau_1397 or MetaCyc_GH33_1434_MONOMER

21. N-(omega)-Hydroxyarginine,NADPH:oxygen oxidoreductase (nitric-oxide-forming) (MNXR55775_i), EC 1.14.13.165, 1.14.13.39
   H(+) + 2 H2O + 2 L-citrulline zwitterion + 2 nitric oxide + NADP(+) ⇌ 2 H(+) + 2 N(omega)-hydroxyarginine + 2 dioxygen + NADPH  (intracellular)
   Genes: MetaCyc_GH33_2397_MONOMER

22. L-Arginine,NADPH:oxygen oxidoreductase (N-(omega)-hydroxyarginine-forming) (MNXR55774_i), EC 1.14.13.165, 1.14.13.39
   H(+) + dioxygen + NADPH + L-argininium(1+) ⇌ H(+) + N(omega)-hydroxyarginine + H2O + NADP(+)  (intracellular)
   Genes: MetaCyc_GH33_2397_MONOMER

23. L-Arginine,NADPH:oxygen oxidoreductase (nitric-oxide-forming) (MNXR7577_i), EC 1.14.13.165, 1.14.13.39
   4 H2O + 2 L-citrulline zwitterion + 2 nitric oxide + 3 NADP(+) ⇌ H(+) + 4 dioxygen + 3 NADPH + 2 L-argininium(1+)  (intracellular)
   Genes: MetaCyc_GH33_2397_MONOMER

24. 2-(Nomega-L-arginino)succinate arginine-lyase (fumarate-forming) (MNXR782_i), EC 4.3.2.1
   L-argininium(1+) + fumarate(2-) ⇌ (N(omega)-L-arginino)succinate(1-)  (intracellular)
   Genes: Mahau_1903 or MetaCyc_GH33_1949_MONOMER

25. L-Citrulline:L-aspartate ligase (AMP-forming) (MNXR783_i), EC 6.3.4.5
   H(+) + diphosphate(3-) + AMP + (N(omega)-L-arginino)succinate(1-) ⇌ L-citrulline zwitterion + ATP + L-aspartate(1-)  (intracellular)
   Genes: Mahau_1902 or MetaCyc_GH33_1948_MONOMER

26. Carbamoyl-phosphate:L-ornithine carbamoyltransferase (MNXR3940_i), EC 2.1.3.3
   H(+) + L-citrulline zwitterion + phosphate ⇌ L-ornithinium(1+) + carbamoyl phosphate(2-)  (intracellular)
   Genes: Mahau_2002 or MetaCyc_GH33_2049_MONOMER

27. N2-Acetyl-L-ornithine amidohydrolase (MNXR437_i), EC 3.5.1.14, 3.5.1.16
   H2O + N(2)-acetyl-L-ornithine zwitterion ⇌ L-ornithinium(1+) + acetate  (intracellular)

28. Carbon-dioxide:ammonia ligase (ADP-forming,carbamate-phosphorylating) (MNXR6370_i), EC 6.3.4.16
   3 H(+) + carbamoyl phosphate(2-) + 2 ADP + phosphate ⇌ CO(2) + NH4(+) + H2O + 2 ATP  (intracellular)
   Genes: MetaCyc_GH33_1459_MONOMER

29. S-adenosyl-L-methionine carboxy-lyase [(5-deoxy-5-adenosyl)(3-aminopropyl)methylsulfonium-forming] (MNXR484_i), EC 4.1.1.50
   H(+) + S-adenosyl-L-methionine ⇌ CO(2) + S-adenosylmethioninaminium  (intracellular)
   Genes: Mahau_1669 or MetaCyc_GH33_1711_MONOMER

30. S-adenosylmethioninamine:putrescine 3-aminopropyltransferase (MNXR4892_i), EC 2.5.1.16
   H(+) + spermidine(3+) + 5'-S-methyl-5'-thioadenosine ⇌ putrescine + S-adenosylmethioninaminium  (intracellular)
   Genes: Mahau_0960 or MetaCyc_GH33_994_MONOMER

31. S-adenosylmethioninamine:spermidine 3-aminopropyltransferase (MNXR4895_i), EC 2.5.1.16, 2.5.1.22
   H(+) + 5'-S-methyl-5'-thioadenosine + spermine(4+) ⇌ spermidine(3+) + S-adenosylmethioninaminium  (intracellular)
   Genes: Mahau_0960

32. Agmatine amidinohydrolase (MNXR558_i), EC 3.5.3.11
   H2O + agmatinium(2+) ⇌ urea + putrescine  (intracellular)
   Genes: Mahau_0961 or MetaCyc_GH33_995_MONOMER

33. Creatine amidinohydrolase (MNXR7024_i), EC 3.5.3.3
   H2O + creatine zwitterion ⇌ urea + sarcosine  (intracellular)
   Genes: MetaCyc_GH33_155_MONOMER

34. L-arginine carboxy-lyase (agmatine-forming) (MNXR778_i), EC 4.1.1.19
   H(+) + L-argininium(1+) ⇌ CO(2) + agmatinium(2+)  (intracellular)
   Genes: MetaCyc_GH33_2125_MONOMER

35. ATP:carbamate phosphotransferase (MNXR1064_i), EC 2.7.2.2
   2 H(+) + carbamoyl phosphate(2-) + ADP ⇌ CO(2) + NH4(+) + ATP  (intracellular)

36. N2-(D-1,3-dicarboxypropyl)-L-arginine:NADP+ oxidoreductase (L-arginine-forming) (MNXR3851_i), EC 1.5.1.19
   H2O + D-nopalinate(1-) + NADP(+) ⇌ H(+) + 2-oxoglutarate + NADPH + L-argininium(1+)  (intracellular)
   Genes: MetaCyc_GH33_2101_MONOMER

37. L-proline:(acceptor) oxidoreductase (MNXR56693_i), EC 1.5.99.8
   H(+) + AH2 + (S)-1-pyrroline-5-carboxylate ⇌ L-proline + an oxidized electron acceptor  (intracellular)
   Genes: Mahau_1397

38. N4-Acetylaminobutanal:NAD+ oxidoreductase (MNXR3689_i), EC 1.2.1.3
   2 H(+) + NADH(2-) + 4-acetamidobutanoate ⇌ 4-acetamidobutanal + H2O + NAD(+)  (intracellular)
   Genes: MetaCyc_GH33_843_MONOMER or MetaCyc_GH33_852_MONOMER or MetaCyc_GH33_1350_MONOMER or MetaCyc_GH33_2758_MONOMER

39. N-succinyl-L-glutamate 5-semialdehyde:NAD+ oxidoreductase (MNXR4831_i), EC 1.2.1.71
   2 H(+) + NADH(2-) + N-(3-carboxylatopropanoyl)-L-glutamate(3-) ⇌ N-succinyl-L-glutamic 5-semialdehyde(2-) + H2O + NAD(+)  (intracellular)
   Genes: MetaCyc_GH33_843_MONOMER or MetaCyc_GH33_852_MONOMER or MetaCyc_GH33_1350_MONOMER or MetaCyc_GH33_2758_MONOMER

40. ATP:N-acetyl-L-glutamate 5-phosphotransferase (MNXR382_i), EC 2.7.2.8
   ATP + N-acetyl-L-glutamate(2-) ⇌ N-acetyl-L-gamma-glutamyl phosphate(3-) + ADP  (intracellular)
   Genes: Mahau_2582 or MetaCyc_GH33_2637_MONOMER

41. Creatinine amidohydrolase (MNXR6028_i), EC 3.5.2.10
   creatinine + H2O ⇌ creatine zwitterion  (intracellular)

Genes: Mahau_1902, MetaCyc_GH33_1948_MONOMER, Mahau_1903, MetaCyc_GH33_1949_MONOMER, Mahau_0316, Mahau_0662, Mahau_2246, MetaCyc_GH33_324_MONOMER, MetaCyc_GH33_1749_MONOMER, MetaCyc_GH33_1752_MONOMER, MetaCyc_GH33_1753_MONOMER, Mahau_1705, MetaCyc_GH33_1748_MONOMER, Mahau_0960, MetaCyc_GH33_994_MONOMER, Mahau_1669, MetaCyc_GH33_1711_MONOMER, Mahau_2002, MetaCyc_GH33_2049_MONOMER, Mahau_2582, MetaCyc_GH33_2637_MONOMER, Mahau_2581, MetaCyc_GH33_2636_MONOMER, Mahau_1397, MetaCyc_GH33_1434_MONOMER, Mahau_0038, Mahau_0965, Mahau_0966, Mahau_1145, Mahau_2119, Mahau_0961, MetaCyc_GH33_995_MONOMER, Mahau_1430, MetaCyc_GH33_1468_MONOMER, Mahau_1429, MetaCyc_GH33_1467_MONOMER, MetaCyc_GH33_1459_MONOMER, MetaCyc_GH33_1594_MONOMER, MetaCyc_GH33_1981_MONOMER, MetaCyc_GH33_2125_MONOMER, MetaCyc_GH33_2158_MONOMER, MetaCyc_GH33_155_MONOMER, MetaCyc_GH33_1593_MONOMER, MetaCyc_GH33_843_MONOMER, MetaCyc_GH33_852_MONOMER, MetaCyc_GH33_1350_MONOMER, MetaCyc_GH33_2758_MONOMER, MetaCyc_GH33_2526_MONOMER, MetaCyc_GH33_2397_MONOMER, MetaCyc_GH33_2101_MONOMER